Oxidative phosphorylation in Saccharomyces cerevisiae S288C
Subsystem of The Consensus Genome-Scale Metabolic Model of Yeast (vttresearch/Comp2GPR), a genome-scale metabolic model of Saccharomyces cerevisiae S288C. It holds 15 reactions and 109 genes.

reaction | equation | compartment | EC | gene rule | PMID
ATP synthase | ADP [mitochondrion] + 3 H+ [cytoplasm] + phosphate [mitochondrion] → ATP [mitochondrion] + 2 H+ [mitochondrion] + H2O [mitochondrion] | several | 3.6.3.14 | (COX9 and COX3 and COX12 and COX13 and COX2 and COX1 and COX4) or (QCR10 and COX3 and COX2) or (COX3 and COX12 and COX2 and COX6 and COX1) or (COX9 and COX3 and COX12 and COX2 and COX8) or (COX9 and COX3 and COX12 and COX2 and COX7) or (COX5A and COX9 and COX3 and COX12 and COX2) or (DHH1 and COX3) or (SSL2 and RAD3 and COX3 and COX7) or (MCM6 and COX7 and MCM2) or (MCM7 and COX7 and MCM2) or (DHR2 and FAL1) or (RVB1 and RVB2 and SWR1) or (INO80 and RVB1) or (COX7 and MCM3 and MCM2) or (SSL2 and QCR10 and RAD3) or (DBP5 and RAD3) or (BRR2 and PRP28) or (COX6 and COX9 and COX12) or (COX1 and ATP2) or (LHS1 and KAR2) or (COX7 and MCM5) or (COX6 and AFG2 and COX12) or (MCM4 and COX7) or YND1 or YCF1 or DED1 or ENA2 or DBP3 or PCA1 or ENA1 or CHL1 or FUN30 or DBP8 or YRF1-3 or DBP1 or HAS1 or YLR419W or STE6 or YRF1-2 or YIL177C or HMI1 or YLL066C or PRP22 or ROK1 or STH1 or SPB4 or VMA1 or SPF1 or SKI2 or YRF1-5 or PMA1 or PMA2 or PRP43 or SSB1 or DRS1 or CDC48 or RAD26 or YJL225C or YRF1-4 or YPR204W or CCC2 or DNA2 or ECM32 or RAD54 or YRF1-7 or PMR1 or HCA4 or YBT1 or RRM3 or YPK9 or YLL067C or PIF1 or TIF1 or YRF1-6 or YRF1-1 or SLH1 or TIF2 or DBP10 or SSB2 or YEL077C or SUV3 or COQ6 or YML133C or YRF1-8 or SGS1 or SUB2 or DBP6 or RRP3 or DBP2 or HCS1 or MRH4 or MSS116 or ECM16 | 6223276, 10576729
inorganic diphosphatase | diphosphate + H2O → H+ + 2 phosphate | cytoplasm | 3.6.1.1 | IPP1 | 8224193
inorganic diphosphatase | diphosphate + H2O → H+ + 2 phosphate | mitochondrion | 3.6.1.1 | PPA2 | 1648084
NADH dehydrogenase, cytosolic/mitochondrial | H+ [cytoplasm] + NADH [cytoplasm] + ubiquinone-6 [mitochondrion] → NAD [cytoplasm] + ubiquinol-6 [mitochondrion] | several | 1.6.5.9 | - | 9733747
NADH:ubiquinone oxidoreductase | H+ + NADH + ubiquinone-6 → NAD + ubiquinol-6 | mitochondrion | 1.6.5.9 | - | -
V-ATPase, Golgi | ATP [cytoplasm] + H+ [cytoplasm] + H2O [cytoplasm] → ADP [cytoplasm] + 2 H+ [Golgi] + phosphate [cytoplasm] | several | 3.1.-.-, 3.6.3.14 | (COX9 and COX3 and COX12 and COX13 and COX2 and COX1 and COX4) or (QCR10 and COX3 and COX2) or (COX3 and COX12 and COX2 and COX6 and COX1) or (COX9 and COX3 and COX12 and COX2 and COX8) or (COX9 and COX3 and COX12 and COX2 and COX7) or (COX5A and COX9 and COX3 and COX12 and COX2) or (DHH1 and COX3) or (SSL2 and RAD3 and COX3 and COX7) or (MCM6 and COX7 and MCM2) or (MCM7 and COX7 and MCM2) or (DHR2 and FAL1) or (RVB1 and RVB2 and SWR1) or (INO80 and RVB1) or (COX7 and MCM3 and MCM2) or (SSL2 and QCR10 and RAD3) or (DBP5 and RAD3) or (BRR2 and PRP28) or (COX6 and COX9 and COX12) or (COX1 and ATP2) or (LHS1 and KAR2) or (COX7 and MCM5) or (COX6 and AFG2 and COX12) or (MCM4 and COX7) or YND1 or YCF1 or DED1 or DBP3 or PCA1 or ENA1 or CHL1 or FUN30 or DBP8 or YRF1-3 or DBP1 or HAS1 or YLR419W or STE6 or YRF1-2 or YIL177C or YLL066C or PRP22 or ROK1 or STH1 or SPB4 or VMA1 or SPF1 or SKI2 or YRF1-5 or PMA1 or PRP43 or SSB1 or DRS1 or CDC48 or RAD26 or YJL225C or YRF1-4 or YPR204W or CCC2 or DNA2 or ECM32 or RAD54 or YRF1-7 or PMR1 or HCA4 or YBT1 or RRM3 or YPK9 or YLL067C or PIF1 or TIF1 or YRF1-1 or SLH1 or TIF2 or DBP10 or SSB2 or YEL077C or SUV3 or YRF1-8 or YML133C or SGS1 or SUB2 or DBP6 or RRP3 or DBP2 or HCS1 or YRF1-6 or MSS116 or ECM16 | 11278748, 11836511
V-ATPase, vacuole | ATP [cytoplasm] + H+ [cytoplasm] + H2O [cytoplasm] → ADP [cytoplasm] + 2 H+ [vacuole] + phosphate [cytoplasm] | several | 3.1.-.-, 3.6.3.14 | (COX9 and COX3 and COX12 and COX13 and COX2 and COX1 and COX4) or (QCR10 and COX3 and COX2) or (COX3 and COX12 and COX2 and COX6 and COX1) or (COX9 and COX3 and COX12 and COX2 and COX8) or (COX9 and COX3 and COX12 and COX2 and COX7) or (COX5A and COX9 and COX3 and COX12 and COX2) or (DHH1 and COX3) or (SSL2 and RAD3 and COX3 and COX7) or (MCM6 and COX7 and MCM2) or (MCM7 and COX7 and MCM2) or (DHR2 and FAL1) or (RVB1 and RVB2 and SWR1) or (INO80 and RVB1) or (COX7 and MCM3 and MCM2) or (SSL2 and QCR10 and RAD3) or (DBP5 and RAD3) or (BRR2 and PRP28) or (COX6 and COX9 and COX12) or (COX1 and ATP2) or (LHS1 and KAR2) or (COX7 and MCM5) or (COX6 and AFG2 and COX12) or (MCM4 and COX7) or YND1 or YCF1 or DED1 or DBP3 or PCA1 or ENA1 or CHL1 or FUN30 or DBP8 or YRF1-3 or DBP1 or HAS1 or YLR419W or STE6 or YRF1-2 or YIL177C or YLL066C or PRP22 or ROK1 or STH1 or SPB4 or VMA1 or SPF1 or SKI2 or YRF1-5 or PMA1 or PRP43 or SSB1 or DRS1 or CDC48 or RAD26 or YJL225C or YRF1-4 or YPR204W or CCC2 or DNA2 or ECM32 or RAD54 or YRF1-7 or PMR1 or HCA4 or YBT1 or RRM3 or YPK9 or YLL067C or PIF1 or TIF1 or YRF1-1 or SLH1 or TIF2 or DBP10 or SSB2 or YEL077C or SUV3 or YRF1-8 or YML133C or SGS1 or SUB2 or DBP6 or RRP3 or DBP2 or HCS1 or YRF1-6 or MSS116 or ECM16 | 11278748, 11836511
polyphosphate polymerase, c | 2 ATP [cytoplasm] + H2O [cytoplasm] → 2 ADP [cytoplasm] + H+ [cytoplasm] + polyphosphate [vacuole] | several | 2.7.4.1 | - | -
polyphosphate phosphohydrolase, v | H2O + polyphosphate ⇌ H+ + 2 phosphate | vacuole | 3.6.1.10, 3.6.1.11 | - | -
polyphosphate phosphohydrolase, m | H2O + polyphosphate ⇌ H+ + 2 phosphate | mitochondrion | 3.6.1.10, 3.6.1.11 | PPX1 | -
polyphosphate phosphohydrolase, n | H2O + polyphosphate ⇌ H+ + 2 phosphate | nucleus | 3.6.1.10, 3.6.1.11 | PPN1 | -
ferrocytochrome-c:hydrogen-peroxide oxidoreductase | 2 ferrocytochrome c + hydrogen peroxide → 2 ferricytochrome c + 2 H2O | mitochondrion | 1.11.1.5 | CCP1 | -
ubiquinol:ferricytochrome c reductase | 2 ferricytochrome c [mitochondrion] + 1.266 H+ [mitochondrion] + ubiquinol-6 [mitochondrion] → 2 ferrocytochrome c [mitochondrion] + 2.532 H+ [cytoplasm] + ubiquinone-6 [mitochondrion] | several | 1.10.2.2 | (COX9 and COX3 and COX12 and COX13 and COX2 and COX1 and COX4) or (QCR10 and COX3 and COX2) or (COX3 and COX12 and COX2 and COX6 and COX1) or (COX9 and COX3 and COX12 and COX2 and COX8) or (COX9 and COX3 and COX12 and COX2 and COX7) or (COX5A and COX9 and COX3 and COX12 and COX2) or (DHH1 and COX3) or (SSL2 and RAD3 and COX3 and COX7) or (MCM6 and COX7 and MCM2) or (MCM7 and COX7 and MCM2) or (DHR2 and FAL1) or (RVB1 and RVB2 and SWR1) or (INO80 and RVB1) or (COX7 and MCM3 and MCM2) or (SSL2 and QCR10 and RAD3) or (DBP5 and RAD3) or (BRR2 and PRP28) or (COX6 and COX9 and COX12) or (COX1 and ATP2) or (LHS1 and KAR2) or (COX7 and MCM5) or (COX6 and AFG2 and COX12) or (MCM4 and COX7) or YND1 or YCF1 or DED1 or ENA2 or DBP3 or PCA1 or ENA1 or CHL1 or FUN30 or DBP8 or YRF1-3 or DBP1 or HAS1 or YLR419W or STE6 or YRF1-2 or YIL177C or HMI1 or YLL066C or PRP22 or ROK1 or STH1 or SPB4 or VMA1 or SPF1 or SKI2 or YRF1-5 or PMA1 or PMA2 or PRP43 or SSB1 or DRS1 or CDC48 or RAD26 or YJL225C or YRF1-4 or YPR204W or CCC2 or DNA2 or ECM32 or RAD54 or YRF1-7 or PMR1 or HCA4 or YBT1 or RRM3 or YPK9 or YLL067C or PIF1 or TIF1 or YRF1-6 or YRF1-1 or SLH1 or TIF2 or DBP10 or SSB2 or YEL077C or SUV3 or COQ6 or YML133C or YRF1-8 or SGS1 or SUB2 or DBP6 or RRP3 or DBP2 or HCS1 or MRH4 or MSS116 or ECM16 | -
ferrocytochrome-c:oxygen oxidoreductase | ferrocytochrome c [mitochondrion] + 1.266 H+ [mitochondrion] + 0.25 oxygen [mitochondrion] → ferricytochrome c [mitochondrion] + 0.633 H+ [cytoplasm] + 0.5 H2O [mitochondrion] | several | 1.9.3.1 | (COX9 and COX3 and COX12 and COX13 and COX2 and COX1 and COX4) or (QCR10 and COX3 and COX2) or (COX3 and COX12 and COX2 and COX6 and COX1) or (COX9 and COX3 and COX12 and COX2 and COX8) or (COX9 and COX3 and COX12 and COX2 and COX7) or (COX5A and COX9 and COX3 and COX12 and COX2) or (DHH1 and COX3) or (SSL2 and RAD3 and COX3 and COX7) or (MCM6 and COX7 and MCM2) or (MCM7 and COX7 and MCM2) or (DHR2 and FAL1) or (RVB1 and RVB2 and SWR1) or (INO80 and RVB1) or (COX7 and MCM3 and MCM2) or (SSL2 and QCR10 and RAD3) or (DBP5 and RAD3) or (BRR2 and PRP28) or (COX6 and COX9 and COX12) or (COX1 and ATP2) or (LHS1 and KAR2) or (COX7 and MCM5) or (COX6 and AFG2 and COX12) or (MCM4 and COX7) or YND1 or YCF1 or DED1 or ENA2 or DBP3 or PCA1 or ENA1 or CHL1 or FUN30 or DBP8 or YRF1-3 or DBP1 or HAS1 or YLR419W or STE6 or YRF1-2 or YIL177C or HMI1 or YLL066C or PRP22 or ROK1 or STH1 or SPB4 or VMA1 or SPF1 or SKI2 or YRF1-5 or PMA1 or PMA2 or PRP43 or SSB1 or DRS1 or CDC48 or RAD26 or YJL225C or YRF1-4 or YPR204W or CCC2 or DNA2 or ECM32 or RAD54 or YRF1-7 or PMR1 or HCA4 or YBT1 or RRM3 or YPK9 or YLL067C or PIF1 or TIF1 or YRF1-6 or YRF1-1 or SLH1 or TIF2 or DBP10 or SSB2 or YEL077C or SUV3 or COQ6 or YML133C or YRF1-8 or SGS1 or SUB2 or DBP6 or RRP3 or DBP2 or HCS1 or MRH4 or MSS116 or ECM16 | 21964735
thiosulfate:ferricytochrome-c oxidoreductase | 2 ferricytochrome c [mitochondrion] + 2 thiosulfate [cytoplasm] ⇌ 2 ferrocytochrome c [mitochondrion] + tetrathionate [cytoplasm] | several | 1.8.2.2 | - | -